Methane metabolism in Gardnerella vaginalis
Subsystem of 2702.92 (emmamglass/bacterialvaginosis_interactions), a genome-scale metabolic model of Gardnerella vaginalis. It holds 3 reactions and 3 genes.
The model file names no subsystems; reactions are grouped by the subsystem or pathway that their identifiers have in BiGG, VMH, KEGG or MetaCyc, so a group may be only a fragment of its pathway.
Gene identifiers with a prefix, such as gvg:HMPREF0421_20056, appear to be sequence matches in KEGG and can belong to other species.

1. Fructose-Bisphosphate Aldolase, Putative, EC 4.1.2.13
   Glyceraldehyde3-phosphate + Glycerone-phosphate <-> D-fructose-1,6-bisphosphate  (cytosol)
   Genes: gvg:HMPREF0421_20056

2. D-Arabino-Hex-3-Ulose-6-Phosphate Isomerase, EC 5.3.1.27
   D-arabino-6-Phospho-hex-3-ulose <-> D-fructose-6-phosphate  (cytosol)
   Genes: gvg:HMPREF0421_21239

3. carbon-monoxide,water:ferredoxin oxidoreductase, EC 1.2.7.4
   CO2 + 3 H+ + Reducedferredoxin <-> CO + H2O + Oxidizedferredoxin  (cytosol)
   Genes: cthm:CFE_0172

Genes: gvg:HMPREF0421_20056, gvg:HMPREF0421_21239, cthm:CFE_0172